Retinol metabolism in Enterococcus faecium DO
Subsystem of Path2Models BMID000000142785, a genome-scale metabolic model of Enterococcus faecium DO. It holds 2 reactions and 1 gene.
The model assigns no subsystems; reactions are grouped by the KEGG pathway of their KEGG reaction, so a group may be only a fragment of its pathway. Arrows are two-way because the pipeline did not curate directions.

- H(+) + NADH(2-) + retinal <=> all-trans-retinol + NAD(+) in the intracellular. retinol:NAD+ oxidoreductase (EC 1.1.1.1, 1.1.1.105), encoded by HMPREF0351_10336. KEGG R02124.
- H(+) + retinal + NADPH <=> all-trans-retinol + NADP(+) in the intracellular. retinol: NADP+ oxidoreductase (EC 1.1.1.-, 1.1.1.105, 1.1.1.300), encoded by HMPREF0351_10336. KEGG R08379.